# De Novo Triacylglycerol Biosynthesis TG(i-20:0/16:0/i-22:0) (SMP0040009, PW040913)

Organism: Homo sapiens
Category: Metabolic

## Reactions
1. NADH + Dihydroxyacetone phosphate + Hydrogen Ion => NAD + Glycerol 3-phosphate; enzyme: Glycerol-3-phosphate dehydrogenase [NAD(+)], cytoplasmic (GPD1)
2. Isoeicosanoyl-CoA + Glycerol 3-phosphate => Coenzyme A + LPA(i-20:0/0:0); enzyme: Glycerol-3-phosphate acyltransferase 1, mitochondrial (GPAM)
3. LPA(i-20:0/0:0) + Palmityl-CoA => Coenzyme A + PA(i-20:0/16:0); enzyme: 1-acyl-sn-glycerol-3-phosphate acyltransferase alpha (AGPAT1)
4. PA(i-20:0/16:0) + Water => DG(i-20:0/16:0/0:0) + Phosphate; enzyme: Phosphatidate phosphatase LPIN1 (LPIN1)
5. DG(i-20:0/16:0/0:0) + Isodocosanoyl-CoA => Coenzyme A + TG(i-20:0/16:0/i-22:0); enzyme: Diacylglycerol O-acyltransferase 1 (DGAT1)

## Linked pathways
Glycolysis via Dihydroxyacetone phosphate

## Proteins
Glycerol-3-phosphate acyltransferase 1, mitochondrial (GPAM, Q9HCL2); Glycerol-3-phosphate dehydrogenase [NAD(+)], cytoplasmic (GPD1, P21695); 1-acyl-sn-glycerol-3-phosphate acyltransferase alpha (AGPAT1, Q99943); Diacylglycerol O-acyltransferase 1 (DGAT1, O75907); Phosphatidate phosphatase LPIN1 (LPIN1, Q14693)

## Metabolites
Coenzyme A; DG(i-20:0/16:0/0:0); Dihydroxyacetone phosphate; Glycerol 3-phosphate; Hydrogen Ion; Isodocosanoyl-CoA; Isoeicosanoyl-CoA; LPA(i-20:0/0:0); NAD; NADH; PA(i-20:0/16:0); Palmityl-CoA; Phosphate; TG(i-20:0/16:0/i-22:0); Water

## Description
A triglyceride (TG, triacylglycerol, TAG, or triacylglyceride) is an ester derived from glycerol and three fatty acids. Triglycerides are the main constituents of body fat in humans and other animals, as well as vegetable fat. They are also present in the blood to enable the bidirectional transference of adipose fat and blood glucose from the liver, and are a major component of human skin oils. (Wikipedia) De novo biosynthesis of triglycerides is also known as the phosphatidic acid pathway, and it is mainly associated with the liver and adipose tissue. All membrane-localized enzymes are coloured dark green in the image. First, dihydroxyacetone phosphate (or glycerone phosphate) from glycolysis is used by the cytosolic enzyme glycerol-3-phosphate dehydrogenase [NAD(+)] to synthesize sn-glycerol 3-phosphate. Second, the mitochondrial outer membrane enzyme glycerol-3-phosphate acyltransferase esterifies an acyl-group to the sn-1 position of sn-glycerol 3-phosphate to form 1-acyl-sn-glycerol 3-phosphate (lysophosphatidic acid or LPA). The next three steps are localized to the endoplasmic reticulum membrane. The enzyme 1-acyl-sn-glycerol-3-phosphate acyltransferase converts LPA into phosphatidic acid (1,2-diacyl-sn-glycerol 3-phosphate) by esterifying an acyl-group to the sn-2 position of the glycerol backbone. Next, magnesium-dependent phosphatidate phosphatase catalyzes the conversion of phosphatidic acid into diacylglycerol. Last, the enzyme diacylglycerol O-acyltransferase synthesizes triacylglycerol from diacylglycerol and a fatty acyl-CoA.

## References
PMID 18238778, PMID 21873652, PMID 16214399, PMID 8944226, PMID 24549054, PMID 7772607, PMID 14702039, PMID 17974005